One subsystem of Model Exported from COBRA Toolbox (emilpaulitz/PCM), a genome-scale metabolic model of an organism or community that the file does not name: 4 reactions and 10 genes.

- NADP+ + D-Glucose 6-phosphate → NADPH + 3 H+, proton + Glucono-delta-lactone-6-phosphate in the chloroplast. D-glucose-6-phosphate:NADP+ 1-oxidoreductase (EC 1.1.1.49), encoded by LOC113271695 or LOC113281005 or LOC113358055 or lcl_NC_039360.1_prot_XP_026457347.1_5231 or lcl_NC_039361.1_prot_XP_026377380.1_4506 or lcl_NC_039362.1_prot_XP_026383317.1_380 or lcl_NC_039362.1_prot_XP_026385419.1_366.
- H2O, water + Glucono-delta-lactone-6-phosphate → H+, proton + 6-Phospho-D-gluconate in the chloroplast. 6-Phosphogluconolactonase (EC 3.1.1.31), encoded by LOC113348275 or LOC113349083.
- NAD+ + 6-Phospho-D-gluconate ⇌ NADH + CO2, carbon dioxide + Ribulose 5-phosphate in the chloroplast. 6PG dehydrogenase (EC 1.1.1.44), encoded by lcl_NC_039364.1_prot_XP_026398771.1_203.
- NADP+ + 6-Phospho-D-gluconate ⇌ NADPH + CO2, carbon dioxide + Ribulose 5-phosphate in the chloroplast. 6PG dehydrogenase (EC 1.1.1.44), encoded by lcl_NC_039364.1_prot_XP_026398771.1_203.

Genes: LOC113271695, LOC113281005, LOC113358055, lcl_NC_039360.1_prot_XP_026457347.1_5231, lcl_NC_039361.1_prot_XP_026377380.1_4506, lcl_NC_039362.1_prot_XP_026383317.1_380, lcl_NC_039362.1_prot_XP_026385419.1_366, lcl_NC_039364.1_prot_XP_026398771.1_203, LOC113348275, LOC113349083

Subsystem: MetaCyc:pentose phosphate pathway (oxidative branch) I